AGORA2 Enterococcus faecalis SF1592: Folate metabolism
Organism: Enterococcus faecalis SF1592
22 reactions and 17 genes.

1. 4-amino-4-deoxychorismate synthase, EC 2.6.1.85
   chorismate + L-glutamine -> 4-amino-4-deoxychorismate + L-glutamate  (cytosol)

2. 4-aminobenzoate synthase, EC 4.1.3.38
   4-amino-4-deoxychorismate -> 4-Aminobenzoate + H+ + Pyruvate  (cytosol)

3. dihydropteroate synthase, EC 2.5.1.15
   2-Amino-4-hydroxy-6-hydroxymethyl-7,8-dihydropteridine + 4-Aminobenzoate -> Dihydropteroate + H2O  (cytosol)
   Genes: UCY_RS03925

4. dihydrofolate synthase, EC 6.3.2.12
   ATP + Dihydropteroate + L-glutamate -> ADP + 7,8-Dihydrofolate + H+ + phosphate  (cytosol)
   Genes: 1158630.3.2646_11_19.peg

5. dihydrofolate reductase, EC 1.5.1.3
   7,8-Dihydrofolate + NADP+ <-> Folate + NADPH  (cytosol)
   Genes: UCY_RS12165 or UCY_RS12885

6. Dihydrofolate Reductase, EC 1.5.1.3
   7,8-Dihydrofolate + H+ + NADPH <-> NADP+ + 5,6,7,8-Tetrahydrofolate  (cytosol)
   Genes: 1158630.3.1500_12.peg or 1158630.3.1645_12.peg or 1158630.3.340_12.peg

7. TetrahydrofolateL-glutamate gamma-ligase (ADP-forming), EC 6.3.2.17
   ATP + L-glutamate + 5,6,7,8-Tetrahydrofolate -> ADP + H+ + phosphate + Tetrahydrofolyl-[Glu](2)  (cytosol)
   Genes: 1158630.3.2646_11_19.peg

8. Formate-Tetrahydrofolate Ligase, EC 6.3.2.17
   ATP + Formate + 5,6,7,8-Tetrahydrofolate -> 10-Formyltetrahydrofolate + ADP + phosphate  (cytosol)
   Genes: UCY_RS12905

9. Folylpolyglutamate Synthetase (10Fthf), EC 6.3.2.17
   10-Formyltetrahydrofolate + ATP + 4 L-glutamate -> 10-formyltetrahydrofolate-[Glu](5) + ADP + 3 H2O + H+ + phosphate  (cytosol)
   Genes: UCY_RS17965 and UCY_RS17965

10. Methenyltetrahydrofolate Cyclohydrolase, EC 3.5.4.9
   H2O + 5,10-Methenyltetrahydrofolate <-> 10-Formyltetrahydrofolate + H+  (cytosol)
   Genes: UCY_RS12905 or (UCY_RS09175 and UCY_RS09175)

11. dihydropteroate synthase, EC 2.5.1.15
   2-Amino-4-hydroxy-6-hydroxymethyl-7,8-dihydropteridine diphosphate + 4-Aminobenzoate -> Dihydropteroate + Diphosphate  (cytosol)
   Genes: 1158630.3.11.peg

12. alkaline phosphatase (Dihydroneopterin), EC 3.1.3.1
   7,8-dihydroneopterin 3-triphosphate(4-) + 3 H2O -> Dihydroneopterin + 2 H+ + 3 phosphate  (cytosol)
   Genes: UCY_RS18390

13. dihydroneopterin aldolase, EC 4.1.2.25
   Dihydroneopterin -> 2-Amino-4-hydroxy-6-hydroxymethyl-7,8-dihydropteridine + glycolaldehyde  (cytosol)
   Genes: 1158630.3.15_7.peg

14. 2-amino-4-hydroxy-6-hydroxymethyldihydropteridine diphosphokinase, EC 2.7.6.3
   2-Amino-4-hydroxy-6-hydroxymethyl-7,8-dihydropteridine + ATP -> 2-Amino-4-hydroxy-6-hydroxymethyl-7,8-dihydropteridine diphosphate + AMP + H+  (cytosol)
   Genes: 1158630.3.14.peg

15. Meso-diaminopimelate D-dehydrogenase, EC 1.4.1.16
   meso-2,6-Diaminoheptanedioate + H2O + NADP+ <-> H+ + L-2-Amino-6-oxopimelate + NADPH + Ammonium  (cytosol)
   Genes: 1158630.3.1431.peg

16. 5-Formethyltetrahydrofolate Cyclo-Ligase, EC 6.3.3.2
   5-formyltetrahydrofolate(2-) + ATP -> ADP + 5,10-Methenyltetrahydrofolate + phosphate  (cytosol)
   Genes: UCY_RS17500

17. Methylenetetrahydrofolate Dehydrogenase (NADP), EC 1.5.1.5
   5,10-Methylenetetrahydrofolate + NADP+ <-> 5,10-Methenyltetrahydrofolate + NADPH  (cytosol)
   Genes: UCY_RS09175 and UCY_RS09175

18. methylenetetrahydrofolate reductase NADPH2, EC 1.5.1.20
   5-Methyltetrahydrofolate + NADP+ <-> 2 H+ + 5,10-Methylenetetrahydrofolate + NADPH  (cytosol)

19. GTP 7, 8-8, 9-Dihydrolase, EC 3.5.4.16
   GTP + H2O -> Formamidopyrimidine nucleoside triphosphate  (cytosol)
   Genes: UCY_RS03935

20. Formamidopyrimidine Nucleoside Triphosphate 7, 8-8, 9-Dihydrolase, EC 3.5.4.16
   Formamidopyrimidine nucleoside triphosphate + H2O -> 2,5-Diaminopyrimidine nucleoside triphosphate + Formate + H+  (cytosol)
   Genes: UCY_RS03935

21. GTP 7, 8-8, 9-Dihydrolase, EC 3.5.4.16
   2,5-Diaminopyrimidine nucleoside triphosphate -> 2,5-Diamino-6-(5-triphosphoryl-3,4-trihydroxy-2-oxopentyl)- amino-4-oxopyrimidine  (cytosol)
   Genes: UCY_RS03935

22. 2-Amino-4-Hydroxy-6- (Erythro-1, 2, 3-Trihydroxypropyl) Dihydropteridine Triphosphate 7, 8-8, 9-Dihydrolase, EC 3.5.4.16
   7,8-dihydroneopterin 3-triphosphate(4-) + H2O -> 2,5-Diamino-6-(5-triphosphoryl-3,4-trihydroxy-2-oxopentyl)- amino-4-oxopyrimidine  (cytosol)
   Genes: UCY_RS03935

Genes: UCY_RS18390, 1158630.3.1431.peg, UCY_RS12165, UCY_RS12885, 1158630.3.1500_12.peg, 1158630.3.1645_12.peg, 1158630.3.340_12.peg, 1158630.3.2646_11_19.peg, 1158630.3.15_7.peg, UCY_RS03925, 1158630.3.11.peg, UCY_RS17965, UCY_RS17500, UCY_RS12905, 1158630.3.14.peg, UCY_RS09175, UCY_RS03935